Exchange/demand reaction in Clostridium sporogenes ATCC 15579
Subsystem of AGORA 1.03 Clostridium sporogenes ATCC 15579, a genome-scale metabolic model of Clostridium sporogenes ATCC 15579. It holds 183 reactions and 125 genes.

1. Demand for ATP, Cytosolic (DM_atp_c_)
   ATP + Water -> ADP + proton + hydrogenphosphate  (cytosol)

2. exchange reaction for Pyridoxamine (EX_pydam(e))
   Pyridoxamine <->  (extracellular space)
   Genes: 6666666.58973.peg.2174

3. exchange reaction for Pyridoxal (EX_pydx(e))
   Pyridoxal <->  (extracellular space)
   Genes: 6666666.58973.peg.2174

4. exchange reaction for Pyridoxine (EX_pydxn(e))
   Pyridoxine <->  (extracellular space)
   Genes: 6666666.58973.peg.2174

5. DNA replication (dreplication)
   -> DNA replication  (cytosol)
   Genes: 6666666.58973.peg.871 and 6666666.58973.peg.872 and 6666666.58973.peg.1997 and 6666666.58973.peg.907 and 6666666.58973.peg.1967 and (6666666.58973.peg.184 or 6666666.58973.peg.2506) and (6666666.58973.peg.1892 or 6666666.58973.peg.2477) and (6666666.58973.peg.419 or 6666666.58973.peg.900) and 6666666.58973.peg.3060 and 6666666.58973.peg.859 and 6666666.58973.peg.3059 and 6666666.58973.peg.2170 and 6666666.58973.peg.2492 and 6666666.58973.peg.877 and 6666666.58973.peg.20 and (6666666.58973.peg.3446 or 6666666.58973.peg.307 or 6666666.58973.peg.3454) and 6666666.58973.peg.876 and 6666666.58973.peg.2412 and 6666666.58973.peg.997 and (6666666.58973.peg.308 or 6666666.58973.peg.390) and 6666666.58973.peg.2171

6. Protein biosynthesis (pbiosynthesis)
   -> Protein biosynthesis  (cytosol)
   Genes: (6666666.58973.peg.1012 or 6666666.58973.peg.2679) and 6666666.58973.peg.86 and 6666666.58973.peg.87 and 6666666.58973.peg.82 and 6666666.58973.peg.72 and 6666666.58973.peg.901 and 6666666.58973.peg.48 and 6666666.58973.peg.84 and 6666666.58973.peg.74 and 6666666.58973.peg.73 and 6666666.58973.peg.782 and 6666666.58973.peg.1210 and 6666666.58973.peg.437 and 6666666.58973.peg.245 and 6666666.58973.peg.445 and 6666666.58973.peg.1942 and 6666666.58973.peg.66 and 6666666.58973.peg.78 and 6666666.58973.peg.732 and 6666666.58973.peg.2494 and 6666666.58973.peg.1982 and 6666666.58973.peg.97 and 6666666.58973.peg.444 and 6666666.58973.peg.312 and (6666666.58973.peg.3708 or 6666666.58973.peg.252) and 6666666.58973.peg.1004 and 6666666.58973.peg.89 and 6666666.58973.peg.2414 and (6666666.58973.peg.1878 or 6666666.58973.peg.1662) and 6666666.58973.peg.105 and 6666666.58973.peg.75 and 6666666.58973.peg.878 and 6666666.58973.peg.106 and 6666666.58973.peg.60 and 6666666.58973.peg.2425 and 6666666.58973.peg.439 and 6666666.58973.peg.440 and 6666666.58973.peg.2471 and (6666666.58973.peg.13 or 6666666.58973.peg.1125) and 6666666.58973.peg.96 and 6666666.58973.peg.71 and (6666666.58973.peg.46 or 6666666.58973.peg.233) and 6666666.58973.peg.899 and 6666666.58973.peg.79 and 6666666.58973.peg.80 and 6666666.58973.peg.818 and 6666666.58973.peg.65 and 6666666.58973.peg.841 and 6666666.58973.peg.76 and 6666666.58973.peg.81 and 6666666.58973.peg.85 and 6666666.58973.peg.313 and 6666666.58973.peg.88 and (6666666.58973.peg.1877 or 6666666.58973.peg.2641) and 6666666.58973.peg.2367 and 6666666.58973.peg.1755 and 6666666.58973.peg.412 and 6666666.58973.peg.311 and 6666666.58973.peg.59 and 6666666.58973.peg.83 and 6666666.58973.peg.2516 and 6666666.58973.peg.70 and 6666666.58973.peg.77 and 6666666.58973.peg.1968 and (6666666.58973.peg.147 or 6666666.58973.peg.98) and 6666666.58973.peg.905 and 6666666.58973.peg.61 and 6666666.58973.peg.1735 and 6666666.58973.peg.69 and 6666666.58973.peg.2485 and 6666666.58973.peg.95 and 6666666.58973.peg.55 and 6666666.58973.peg.2481 and 6666666.58973.peg.100 and 6666666.58973.peg.1944

7. RNA transcription (rtranscription)
   -> RNA transcription  (cytosol)
   Genes: 6666666.58973.peg.2554 and (6666666.58973.peg.1378 or 6666666.58973.peg.1998 or 6666666.58973.peg.2732) and 6666666.58973.peg.879 and 6666666.58973.peg.99 and 6666666.58973.peg.788 and (6666666.58973.peg.2484 or 6666666.58973.peg.342) and 6666666.58973.peg.3590 and 6666666.58973.peg.63 and 6666666.58973.peg.2474 and 6666666.58973.peg.62 and 6666666.58973.peg.701 and 6666666.58973.peg.2508

Boundary reactions, cytosol, leaves the system: 4-Hydroxy-benzyl alcohol; 5-deoxyribose; 5-Methylthio-D-ribose; glycolaldehyde; Hydroquinone; Biotin; cardiolipin (tetratetradecanoyl, n-C14:0); cardiolipin (tetrahexadecanoyl, n-C16:0); cardiolipin (tetraoctadecanoyl, n-C18:0); cardiolipin (12-methyl-tetradecanoyl, anteiso-C15); cardiolipin (14-methyl-hexadecanoyl, anteiso-C17); cardiolipin (13-methyl-tetradecanoyl, iso-C15); cardiolipin (14-methyl-pentadecanoyl, iso-C16); cardiolipin (15-methyl-hexadecanoyl, iso-C17); 5-Deoxyadenosine.

Boundary reactions, cytosol, both ways: 4,5-dihydroxy-2,3-pentanedione; Produced biomass; Peptidoglycan polymer (n-1 subunits); 5,6-Dimethylbenzimidazole; Reduced glutathione.

Boundary reactions, extracellular space, both ways: 1,2-Diacyl-sn-glycerol (dioctadecanoyl, n-C18:0); 1,5-Diaminopentane; 2-methylbutyrate; 4-Aminobenzoate; trans-4-hydroxy-L-proline; 5-Aminopentanoate; L-cysteate(1-); acetate; acetaldehyde; N-acetyl-D-glucosamine; Adenosine; Adenosylcobalamin; L-alanine; L-alanyl-L-aspartate; L-alanyl-L-glutamine; L-alanyl-L-glutamate; L-alanylglycine; L-alanyl-L-histidine; L-alanyl-L-leucine; L-alanyl-L-threonine; Arbutin; L-argininium(1+); Arsenobetaine; L-asparagine; arsenite; arsenate; L-aspartate(1-); Biotin; butyrate; butanesulfonate; calcium(2+); Cob(I)alamin; Cob(II)alamin; Cadmium; cellobiose; L-cysteinylglycine; Choline; Citrate; Chloride; carbon dioxide; Co2+; chromate; Cu2+; L-cysteine; Cytidine; 2-deoxyadenosine; Deoxycytidine; Deoxyguanosine; Deoxyinosine; 2-deoxy-D-ribose; Deoxyuridine; ethanesulfonate; ethanol; Fe2+; Fe3+; Folate; Formate; D-Fructose; galactitol; D-Glucosamine; D-glucose; L-glutamine; L-glutamate(1-); Glycine; Glycyl-L-asparagine; Glycyl-L-aspartate; glycine betaine; Glycerol; Glycerol 3-phosphate; Gly-Cys; Glycyl-L-glutamine; Glycyl-L-glutamate; Glycylleucine; Glycyl-L-methionine; Glycylphenylalanine; Glycylproline; Glycyl-L-tyrosine; proton; Hydrogen; Water; Hydrogen sulfide; Hexadecanoate (n-C16:0); hexanesulfonate; Hg2+; L-histidine; Hypoxanthine; L-isoleucine; Indole-3-propionate; Indolepropionate; Inosine; Isethionic acid; Isobutyrate, 2-Methylpropanoate; Isocaproate; Isovalerate, 3-Methylbutanoate; potassium; (R)-lactate; (S)-lactate; L-leucine; L-lysinium(1+); Maltose; D-Mannose; D-Methionine; L-methionine; L-methionyl-L-alanine; L-methionine-R-sulfoxide; L-Methionine Sulfoxide; magnesium; Mn2+; D-Mannitol; 3-(n-Morpholino)Propanesulfonic Acid; Menaquinone 7; methanesulfonate; Nitrogen; Sodium; Nicotinate; Ammonium; Nitrite; Nitrate; O2; octadecanoate (n-C18:0); Ornithine; phenylacetate; Lead; L-phenylalanine; p-hydroxyphenylpropionic acid; hydrogenphosphate; propionate; Phenylpropanoate; L-proline; Putrescine; pyruvate; (R)-3-(4-Hydroxyphenyl)propionate; D-ribose; Riboflavin; Salicin; D-glucitol; L-serine; sulfate; Spermidine; Succinate; Sucrose; sulfoacetate; Taurine; Thiamin; L-threonine; Thymidine; trimethylamine; Trehalose; L-tryptophan; tetradecanoate (n-C14:0).

Boundary reactions, extracellular space, both ways: L-tyrosine; uracil; Uridine; L-valine; Xanthine; Zinc.